One subsystem of 29466.62 (emmamglass/PATHGENN), a genome-scale metabolic model of Veillonella parvula: 3 reactions.
The model file names no subsystems; reactions are grouped by the subsystem or pathway that their identifiers have in BiGG, VMH, KEGG or MetaCyc, so a group may be only a fragment of its pathway.

1. Acyl-Coa:Sn-Glycerol-3-Phosphate 1-O-Acyltransferase, EC 2.3.1.15
   Glycerol-3-phosphate + strcoa => CoA + 1-octadecanoyl-sn-glycerol 3-phosphate  (cytosol)

2. 1-Acylglycerolphosphate Acyltransferase, EC 2.3.1.51
   1-octadecanoyl-sn-glycerol 3-phosphate + strcoa => (2R)-2,3-bis(octadecanoyloxy)propyl phosphate + CoA  (cytosol)

3. Cytidine Diphosphoglyceride Pyrophosphorylase, EC 2.7.7.41
   CTP + (2R)-2,3-bis(octadecanoyloxy)propyl phosphate => PPi + CDP-1,2-dioctadecanoylglycerol  (cytosol)

Subsystem: superpathway of phospholipid biosynthesis I (bacteria)